Pathway: Glutathione metabolism - Campylobacter coli CVM N29710
KEGG pathway ccc00480
Organism: Campylobacter coli CVM N29710 (Prokaryotes > Bacteria > Campylobacterota > Campylobacter)
Derived from the reference map by orthology, which does not show that the pathway is active here.
Class: Metabolism > Metabolism of other amino acids

Reactions:
5-Oxoproline => L-Glutamate. ATP + 5-Oxoproline + 2 H2O <=> ADP + Orthophosphate + L-Glutamate (R00251, EC 3.5.2.9). Catalysed by 5-oxoprolinase (ATP-hydrolysing) subunit A: G157_01190.
Cys-Gly => Glycine + L-Cysteine. Cys-Gly + H2O <=> L-Cysteine + Glycine (R00899, EC 3.4.13.-). Catalysed by dipeptidase D: G157_04075.
R-S-Cysteinylglycine => S-Substituted L-cysteine + Glycine. R-S-Cysteinylglycine + H2O <=> S-Substituted L-cysteine + Glycine (R04951, EC 3.4.13.-). Catalysed by dipeptidase D: G157_04075.
NADP+ => NADPH. Isocitrate + NADP+ <=> 2-Oxoglutarate + CO2 + NADPH + H+ (R00267, EC 1.1.1.42). Catalysed by isocitrate dehydrogenase: G157_06010.

Other genes on the map:
G157_04145: multifunctional aminopeptidase
[EC:3.4.13.-]
